Organism: Bos taurus
Category: Metabolite Pathway / Metabolic
Propagated by homology from SMP0032439

Summary:
A triglyceride (TG, triacylglycerol, TAG, or triacylglyceride) is an ester derived from glycerol and three fatty acids. Triglycerides are the main constituents of body fat in humans and other animals, as well as vegetable fat. They are also present in the blood to enable the bidirectional transference of adipose fat and blood glucose from the liver, and are a major component of human skin oils. (Wikipedia) De novo biosynthesis of triglycerides is also known as the phosphatidic acid pathway, and it is mainly associated with the liver and adipose tissue. All membrane-localized enzymes are coloured dark green in the image. First, dihydroxyacetone phosphate (or glycerone phosphate) from glycolysis is used by the cytosolic enzyme glycerol-3-phosphate dehydrogenase [NAD(+)] to synthesize sn-glycerol 3-phosphate. Second, the mitochondrial outer membrane enzyme glycerol-3-phosphate acyltransferase esterifies an acyl-group to the sn-1 position of sn-glycerol 3-phosphate to form 1-acyl-sn-glycerol 3-phosphate (lysophosphatidic acid or LPA). The next three steps are localized to the endoplasmic reticulum membrane. The enzyme 1-acyl-sn-glycerol-3-phosphate acyltransferase converts LPA into phosphatidic acid (1,2-diacyl-sn-glycerol 3-phosphate) by esterifying an acyl-group to the sn-2 position of the glycerol backbone. Next, magnesium-dependent phosphatidate phosphatase catalyzes the conversion of phosphatidic acid into diacylglycerol. Last, the enzyme diacylglycerol O-acyltransferase synthesizes triacylglycerol from diacylglycerol and a fatty acyl-CoA.

Reactions among these elements:
1. Dihydroxyacetone phosphate + NADH => Glycerol 3-phosphate + NAD; catalysed by Glycerol-3-phosphate dehydrogenase [NAD(+)], cytoplasmic (GPD1)
2. Tetradecanoyl-CoA  + Glycerol 3-phosphate => Coenzyme A + LysoPA(14:0/0:0); catalysed by Glycerol-3-phosphate acyltransferase (GNPAT), glycerol-3-phosphate acyltransferase
3. LysoPA(14:0/0:0) + Eicosadienoyl-CoA => Coenzyme A + PA(14:0/20:2(11Z,14Z)); catalysed by 1-Acyl-sn-glycerol-3-phosphate acyltransferase (AGPAT1)
4. PA(14:0/20:2(11Z,14Z)) + Water => DG(14:0/20:2(11Z,14Z)/0:0) + Phosphate; catalysed by Phosphatidate phosphatase
5. DG(14:0/20:2(11Z,14Z)/0:0) + Pentadecanoyl-CoA => TG(14:0/20:2(11Z,14Z)/15:0) + Coenzyme A; catalysed by Diacylglycerol O-acyltransferase

Proteins:
Glycerol-3-phosphate dehydrogenase [NAD(+)], cytoplasmic (GPD1, Q5EA88)

Metabolites:
Coenzyme A; DG(14:0/20:2(11Z,14Z)/0:0); Dihydroxyacetone phosphate; Eicosadienoyl-CoA; Glycerol 3-phosphate; Hydrogen Ion; LysoPA(14:0/0:0); NAD; NADH; PA(14:0/20:2(11Z,14Z)); Pentadecanoyl-CoA; Phosphate; Tetradecanoyl-CoA ; TG(14:0/20:2(11Z,14Z)/15:0); Water

References:
PMID 16305752, PMID 16276094, PMID 11860120, PMID 19393038, PMID 11827942, PMID 12077321

Pathway: De Novo Triacylglycerol Biosynthesis TG(14:0/20:2(11Z,14Z)/15:0) (SMP0159091)